Pathway: Metabolic pathways - Algoriphagus halophilus (part 1 of 3)
KEGG pathway ahap01100
Organism: Algoriphagus halophilus (Prokaryotes > Bacteria > Bacteroidota > Algoriphagus)
Projected from a reference pathway through KEGG orthologs, so not all of it need apply to this organism.
Only part of this genome's gene assignments is listed here.
Class: Pathway map

[Fatty acid biosynthesis, elongation (module M00083, complete in this genome)]
1. Acetyl-[acyl-carrier protein] + Malonyl-[acyl-carrier protein] <=> Acetoacetyl-[acp]. Acetyl-[acyl-carrier protein] + Malonyl-[acyl-carrier protein] <=> Acetoacetyl-[acp] + CO2 + Acyl-carrier protein (R04355, EC 2.3.1.179). Catalysed by 3-oxoacyl-[acyl-carrier-protein] synthase II: fabF (V8V91_25285).
2. Acetoacetyl-[acp] <=> (3R)-3-Hydroxybutanoyl-[acyl-carrier protein]. (3R)-3-Hydroxybutanoyl-[acyl-carrier protein] + NADP+ <=> Acetoacetyl-[acp] + NADPH + H+ (R04533, EC 1.1.1.100). Catalysed by 3-oxoacyl-[acyl-carrier protein] reductase: fabG (V8V91_20610).
3. (3R)-3-Hydroxybutanoyl-[acyl-carrier protein] <=> But-2-enoyl-[acyl-carrier protein]. Reaction R04428.
4. But-2-enoyl-[acyl-carrier protein] <=> Butyryl-[acp]. Reaction R04429 or R04430.
5. Butyryl-[acp] + Malonyl-[acyl-carrier protein] <=> 3-Oxohexanoyl-[acp]. Butyryl-[acp] + Malonyl-[acyl-carrier protein] <=> 3-Oxohexanoyl-[acp] + CO2 + Acyl-carrier protein (R04952, EC 2.3.1.179). Catalysed by 3-oxoacyl-[acyl-carrier-protein] synthase II: fabF.
6. 3-Oxohexanoyl-[acp] <=> (3R)-3-Hydroxyhexanoyl-[acyl-carrier protein]. (3R)-3-Hydroxyhexanoyl-[acyl-carrier protein] + NADP+ <=> 3-Oxohexanoyl-[acp] + NADPH + H+ (R04953, EC 1.1.1.100). Catalysed by 3-oxoacyl-[acyl-carrier protein] reductase: fabG.
7. (3R)-3-Hydroxyhexanoyl-[acyl-carrier protein] <=> trans-Hex-2-enoyl-[acp]. Reaction R04954.
8. trans-Hex-2-enoyl-[acp] <=> Hexanoyl-[acp]. Reaction R04955 or R04956.
9. Hexanoyl-[acp] + Malonyl-[acyl-carrier protein] <=> 3-Oxooctanoyl-[acp]. Hexanoyl-[acp] + Malonyl-[acyl-carrier protein] <=> 3-Oxooctanoyl-[acp] + CO2 + Acyl-carrier protein (R04957, EC 2.3.1.179). Catalysed by 3-oxoacyl-[acyl-carrier-protein] synthase II: fabF.
10. 3-Oxooctanoyl-[acp] <=> (3R)-3-Hydroxyoctanoyl-[acyl-carrier protein]. (3R)-3-Hydroxyoctanoyl-[acyl-carrier protein] + NADP+ <=> 3-Oxooctanoyl-[acp] + NADPH + H+ (R04536, EC 1.1.1.100). Catalysed by 3-oxoacyl-[acyl-carrier protein] reductase: fabG.
11. (3R)-3-Hydroxyoctanoyl-[acyl-carrier protein] <=> trans-Oct-2-enoyl-[acp]. Reaction R04537.
12. trans-Oct-2-enoyl-[acp] <=> Octanoyl-[acp]. Reaction R04958 or R04959.
13. Octanoyl-[acp] + Malonyl-[acyl-carrier protein] <=> 3-Oxodecanoyl-[acp]. Octanoyl-[acp] + Malonyl-[acyl-carrier protein] <=> 3-Oxodecanoyl-[acp] + CO2 + Acyl-carrier protein (R04960, EC 2.3.1.179). Catalysed by 3-oxoacyl-[acyl-carrier-protein] synthase II: fabF.
14. 3-Oxodecanoyl-[acp] <=> (3R)-3-Hydroxydecanoyl-[acyl-carrier protein]. (3R)-3-Hydroxydecanoyl-[acyl-carrier protein] + NADP+ <=> 3-Oxodecanoyl-[acp] + NADPH (R04534, EC 1.1.1.100). Catalysed by 3-oxoacyl-[acyl-carrier protein] reductase: fabG.
15. (3R)-3-Hydroxydecanoyl-[acyl-carrier protein] <=> trans-Dec-2-enoyl-[acp]. Reaction R04535.
16. trans-Dec-2-enoyl-[acp] <=> Decanoyl-[acp]. Reaction R04961 or R04962.
17. Decanoyl-[acp] + Malonyl-[acyl-carrier protein] <=> 3-Oxododecanoyl-[acp]. Decanoyl-[acp] + Malonyl-[acyl-carrier protein] <=> 3-Oxododecanoyl-[acp] + CO2 + Acyl-carrier protein (R04963, EC 2.3.1.179). Catalysed by 3-oxoacyl-[acyl-carrier-protein] synthase II: fabF.
18. 3-Oxododecanoyl-[acp] <=> (3R)-3-Hydroxydodecanoyl-[acyl-carrier protein]. (3R)-3-Hydroxydodecanoyl-[acyl-carrier protein] + NADP+ <=> 3-Oxododecanoyl-[acp] + NADPH + H+ (R04964, EC 1.1.1.100). Catalysed by 3-oxoacyl-[acyl-carrier protein] reductase: fabG.
19. (3R)-3-Hydroxydodecanoyl-[acyl-carrier protein] <=> trans-Dodec-2-enoyl-[acp]. Reaction R04965.
20. trans-Dodec-2-enoyl-[acp] <=> Dodecanoyl-[acyl-carrier protein]. Reaction R04724 or R04725.
21. Dodecanoyl-[acyl-carrier protein] + Malonyl-[acyl-carrier protein] <=> 3-Oxotetradecanoyl-[acp]. Dodecanoyl-[acyl-carrier protein] + Malonyl-[acyl-carrier protein] <=> 3-Oxotetradecanoyl-[acp] + CO2 + Acyl-carrier protein (R04726, EC 2.3.1.179). Catalysed by 3-oxoacyl-[acyl-carrier-protein] synthase II: fabF.
22. 3-Oxotetradecanoyl-[acp] <=> (3R)-3-Hydroxytetradecanoyl-[acyl-carrier protein]. (3R)-3-Hydroxytetradecanoyl-[acyl-carrier protein] + NADP+ <=> 3-Oxotetradecanoyl-[acp] + NADPH + H+ (R04566, EC 1.1.1.100). Catalysed by 3-oxoacyl-[acyl-carrier protein] reductase: fabG.
23. (3R)-3-Hydroxytetradecanoyl-[acyl-carrier protein] <=> trans-Tetradec-2-enoyl-[acp]. Reaction R04568.
24. trans-Tetradec-2-enoyl-[acp] <=> Tetradecanoyl-[acp]. Reaction R04966 or R04967.
25. Tetradecanoyl-[acp] + Malonyl-[acyl-carrier protein] <=> 3-Oxohexadecanoyl-[acp]. Tetradecanoyl-[acp] + Malonyl-[acyl-carrier protein] <=> 3-Oxohexadecanoyl-[acp] + CO2 + Acyl-carrier protein (R04968, EC 2.3.1.179). Catalysed by 3-oxoacyl-[acyl-carrier-protein] synthase II: fabF.
26. 3-Oxohexadecanoyl-[acp] <=> (3R)-3-Hydroxypalmitoyl-[acyl-carrier protein]. (3R)-3-Hydroxypalmitoyl-[acyl-carrier protein] + NADP+ <=> 3-Oxohexadecanoyl-[acp] + NADPH + H+ (R04543, EC 1.1.1.100). Catalysed by 3-oxoacyl-[acyl-carrier protein] reductase: fabG.
27. (3R)-3-Hydroxypalmitoyl-[acyl-carrier protein] <=> trans-Hexadec-2-enoyl-[acp]. Reaction R04544.
28. trans-Hexadec-2-enoyl-[acp] <=> Hexadecanoyl-[acp]. Reaction R04969 or R04970.

[Valine/isoleucine biosynthesis, pyruvate => valine / 2-oxobutanoate => isoleucine (module M00019, complete in this genome)]
1. Pyruvate <=> (S)-2-Acetolactate. (S)-2-Acetolactate + CO2 <=> 2 Pyruvate (R00226, EC 2.2.1.6). Catalysed by acetolactate synthase I/II/III large subunit: ilvB (V8V91_11540); acetolactate synthase I/III small subunit: ilvN (V8V91_11535).
2. (S)-2-Acetolactate <=> 3-Hydroxy-3-methyl-2-oxobutanoic acid (R05071, EC 1.1.1.86). Catalysed by ketol-acid reductoisomerase: ilvC (V8V91_11530).
3. 3-Hydroxy-3-methyl-2-oxobutanoic acid => (R)-2,3-Dihydroxy-3-methylbutanoate. (R)-2,3-Dihydroxy-3-methylbutanoate + NADP+ <=> 3-Hydroxy-3-methyl-2-oxobutanoic acid + NADPH + H+ (R04440, EC 1.1.1.86). Catalysed by ketol-acid reductoisomerase: ilvC.
- Alternative to steps 2-3: (S)-2-Acetolactate => (R)-2,3-Dihydroxy-3-methylbutanoate. (R)-2,3-Dihydroxy-3-methylbutanoate + NADP+ <=> (S)-2-Acetolactate + NADPH + H+ (R04439, EC 1.1.1.86). Catalysed by ketol-acid reductoisomerase: ilvC.
4. (R)-2,3-Dihydroxy-3-methylbutanoate <=> 3-Methyl-2-oxobutanoic acid. (R)-2,3-Dihydroxy-3-methylbutanoate <=> 3-Methyl-2-oxobutanoic acid + H2O (R04441, EC 4.2.1.9). Catalysed by dihydroxy-acid dehydratase: ilvD (V8V91_11545).
5. 3-Methyl-2-oxobutanoic acid <=> L-Valine. Reaction R01214.
6. New starting compound: 2-Oxobutanoate <=> (S)-2-Aceto-2-hydroxybutanoate. Pyruvate + 2-Oxobutanoate <=> (S)-2-Aceto-2-hydroxybutanoate + CO2 (R08648, EC 2.2.1.6). Catalysed by acetolactate synthase I/II/III large subunit: ilvB; acetolactate synthase I/III small subunit: ilvN.
7. (S)-2-Aceto-2-hydroxybutanoate <=> (R)-3-Hydroxy-3-methyl-2-oxopentanoate (R05069, EC 1.1.1.86). Catalysed by ketol-acid reductoisomerase: ilvC.
8. (R)-3-Hydroxy-3-methyl-2-oxopentanoate => (R)-2,3-Dihydroxy-3-methylpentanoate. (R)-2,3-Dihydroxy-3-methylpentanoate + NADP+ <=> (R)-3-Hydroxy-3-methyl-2-oxopentanoate + NADPH + H+ (R05068, EC 1.1.1.86). Catalysed by ketol-acid reductoisomerase: ilvC.
9. (R)-2,3-Dihydroxy-3-methylpentanoate <=> (S)-3-Methyl-2-oxopentanoic acid. (R)-2,3-Dihydroxy-3-methylpentanoate <=> (S)-3-Methyl-2-oxopentanoic acid + H2O (R05070, EC 4.2.1.9). Catalysed by dihydroxy-acid dehydratase: ilvD.
10. (S)-3-Methyl-2-oxopentanoic acid <=> L-Isoleucine. Reaction R02199.

[Glycine cleavage system (module M00621, complete in this genome)]
1. Glycine + Lipoylprotein <=> [Protein]-S8-aminomethyldihydrolipoyllysine + CO2 (R03425, EC 1.4.4.2). Catalysed by glycine cleavage system P protein (glycine dehydrogenase): gcvP (V8V91_11795).
2. [Protein]-S8-aminomethyldihydrolipoyllysine + Tetrahydrofolate <=> Dihydrolipoylprotein + 5,10-Methylenetetrahydrofolate + Ammonia (R04125, EC 2.1.2.10). Catalysed by glycine cleavage system T protein (aminomethyltransferase): gcvT (V8V91_24705).
3. Dihydrolipoylprotein <=> Lipoylprotein. Dihydrolipoylprotein + NAD+ <=> Lipoylprotein + NADH + H+ (R03815, EC 1.8.1.4). Catalysed by dihydrolipoyl dehydrogenase: lpdA (V8V91_12280), lpdA (V8V91_20615).
4. From the substrate of step 2: Glycine + Tetrahydrofolate <=> Ammonia + 5,10-Methylenetetrahydrofolate. Glycine + Tetrahydrofolate + NAD+ <=> 5,10-Methylenetetrahydrofolate + Ammonia + CO2 + NADH + H+ (R01221, EC 1.4.1.27). Catalysed by glycine cleavage system P protein (glycine dehydrogenase): gcvP; dihydrolipoyl dehydrogenase: lpdA; glycine cleavage system T protein (aminomethyltransferase): gcvT; glycine cleavage system H protein: gcvH (V8V91_22715).

[Leucine biosynthesis, 2-oxoisovalerate => 2-oxoisocaproate (module M00432, complete in this genome)]
1. 3-Methyl-2-oxobutanoic acid + Acetyl-CoA <=> alpha-Isopropylmalate. alpha-Isopropylmalate + CoA <=> Acetyl-CoA + 3-Methyl-2-oxobutanoic acid + H2O (R01213, EC 2.3.3.13). Catalysed by 2-isopropylmalate synthase: V8V91_11525.
2. alpha-Isopropylmalate => (2R,3S)-3-Isopropylmalate. alpha-Isopropylmalate <=> 2-Isopropylmaleate + H2O (R03968, EC 4.2.1.33). Catalysed by 3-isopropylmalate/(R)-2-methylmalate dehydratase large subunit: leuC (V8V91_11520); 3-isopropylmalate/(R)-2-methylmalate dehydratase small subunit: leuD (V8V91_11515). Then: (2R,3S)-3-Isopropylmalate <=> 2-Isopropylmaleate + H2O (R04001, EC 4.2.1.33). Catalysed by 3-isopropylmalate/(R)-2-methylmalate dehydratase large subunit: leuC; 3-isopropylmalate/(R)-2-methylmalate dehydratase small subunit: leuD.
3. (2R,3S)-3-Isopropylmalate <=> 4-Methyl-2-oxopentanoate. (2R,3S)-3-Isopropylmalate + NAD+ <=> (2S)-2-Isopropyl-3-oxosuccinate + NADH + H+ (R04426, EC 1.1.1.85). Catalysed by 3-isopropylmalate dehydrogenase: leuB (V8V91_11505). Then: 4-Methyl-2-oxopentanoate + CO2 <=> (2S)-2-Isopropyl-3-oxosuccinate (R01652). Non-enzymatic.

[Tryptophan biosynthesis, chorismate => tryptophan (module M00023, complete in this genome)]
1. Chorismate <=> Anthranilate. Reaction R00985 or R00986.
2. Anthranilate <=> N-(5-Phospho-D-ribosyl)anthranilate. Reaction R01073.
3. N-(5-Phospho-D-ribosyl)anthranilate <=> 1-(2-Carboxyphenylamino)-1-deoxy-D-ribulose 5-phosphate (R03509, EC 5.3.1.24). Catalysed by phosphoribosylanthranilate isomerase: V8V91_08225.
4. 1-(2-Carboxyphenylamino)-1-deoxy-D-ribulose 5-phosphate <=> Indoleglycerol phosphate. 1-(2-Carboxyphenylamino)-1-deoxy-D-ribulose 5-phosphate <=> Indoleglycerol phosphate + CO2 + H2O (R03508, EC 4.1.1.48). Catalysed by indole-3-glycerol phosphate synthase: trpC (V8V91_08230).
5. Indoleglycerol phosphate <=> L-Tryptophan. L-Serine + Indoleglycerol phosphate <=> L-Tryptophan + D-Glyceraldehyde 3-phosphate + H2O (R02722, EC 4.2.1.20). Catalysed by tryptophan synthase alpha chain: trpA (V8V91_08210).

[Pentose phosphate pathway, non-oxidative phase, fructose-6P => ribose-5P (module M00007, complete in this genome)]
1. D-Fructose 6-phosphate + D-Glyceraldehyde 3-phosphate <=> D-Erythrose 4-phosphate + D-Xylulose 5-phosphate. Reaction R01067.
2. D-Erythrose 4-phosphate + D-Fructose 6-phosphate <=> Sedoheptulose 7-phosphate + D-Glyceraldehyde 3-phosphate. Sedoheptulose 7-phosphate + D-Glyceraldehyde 3-phosphate <=> D-Erythrose 4-phosphate + D-Fructose 6-phosphate (R08575, EC 2.2.1.2). Catalysed by transaldolase: fsa (V8V91_08260).
3. Sedoheptulose 7-phosphate + D-Glyceraldehyde 3-phosphate <=> D-Ribose 5-phosphate + D-Xylulose 5-phosphate. Reaction R01641.
4. D-Xylulose 5-phosphate <=> D-Ribulose 5-phosphate. D-Ribulose 5-phosphate <=> D-Xylulose 5-phosphate (R01529, EC 5.1.3.1). Catalysed by ribulose-phosphate 3-epimerase: rpe (V8V91_00305).
5. D-Ribulose 5-phosphate <=> D-Ribose 5-phosphate. D-Ribose 5-phosphate <=> D-Ribulose 5-phosphate (R01056, EC 5.3.1.6). Catalysed by ribose 5-phosphate isomerase B: rpiB (V8V91_17005).

[Betaine biosynthesis, choline => betaine (module M00555, complete in this genome)]
1. Choline <=> Betaine aldehyde. Choline + Acceptor <=> Betaine aldehyde + Reduced acceptor (R01025, EC 1.1.99.1). Catalysed by choline dehydrogenase: betA (V8V91_15955).
2. Betaine aldehyde <=> Betaine. Betaine aldehyde + NAD+ + H2O <=> Betaine + NADH + 2 H+ (R02565, EC 1.2.1.8). Catalysed by betaine-aldehyde dehydrogenase: betB (V8V91_16120). Alternatively: Betaine aldehyde + NADP+ + H2O <=> Betaine + NADPH + 2 H+ (R02566, EC 1.2.1.8). Catalysed by betaine-aldehyde dehydrogenase: betB.

[CMP-KDO biosynthesis, ribulose-5P => CMP-KDO (module M00063, complete in this genome)]
1. D-Ribulose 5-phosphate <=> D-Arabinose 5-phosphate. Reaction R01530.
2. D-Arabinose 5-phosphate <=> 3-Deoxy-D-manno-octulosonate 8-phosphate. 3-Deoxy-D-manno-octulosonate 8-phosphate + Orthophosphate <=> Phosphoenolpyruvate + D-Arabinose 5-phosphate + H2O (R03254, EC 2.5.1.55). Catalysed by 2-dehydro-3-deoxyphosphooctonate aldolase (KDO 8-P synthase): kdsA (V8V91_23740).
3. 3-Deoxy-D-manno-octulosonate 8-phosphate <=> 3-Deoxy-D-manno-octulosonate. Reaction R03350.
4. 3-Deoxy-D-manno-octulosonate <=> CMP-3-deoxy-D-manno-octulosonate. CTP + 3-Deoxy-D-manno-octulosonate <=> Diphosphate + CMP-3-deoxy-D-manno-octulosonate (R03351, EC 2.7.7.38). Catalysed by 3-deoxy-manno-octulosonate cytidylyltransferase (CMP-KDO synthetase): kdsB (V8V91_04960).

[Histidine biosynthesis, PRPP => histidine (module M00026, partly present)]
1. 5-Phospho-alpha-D-ribose 1-diphosphate <=> 1-(5-Phospho-D-ribosyl)-ATP. 1-(5-Phospho-D-ribosyl)-ATP + Diphosphate <=> ATP + 5-Phospho-alpha-D-ribose 1-diphosphate (R01071, EC 2.4.2.17). Catalysed by ATP phosphoribosyltransferase: hisG (V8V91_27595).
2. 1-(5-Phospho-D-ribosyl)-ATP <=> Phosphoribosyl-AMP. 1-(5-Phospho-D-ribosyl)-ATP + H2O <=> Phosphoribosyl-AMP + Diphosphate (R04035, EC 3.6.1.31). Catalysed by phosphoribosyl-AMP cyclohydrolase / phosphoribosyl-ATP pyrophosphohydrolase: hisIE (V8V91_08180).
3. Phosphoribosyl-AMP <=> 5-(5-Phospho-D-ribosylaminoformimino)-1-(5-phosphoribosyl)-imidazole-4-carboxamide. Phosphoribosyl-AMP + H2O <=> 5-(5-Phospho-D-ribosylaminoformimino)-1-(5-phosphoribosyl)-imidazole-4-carboxamide (R04037, EC 3.5.4.19). Catalysed by phosphoribosyl-AMP cyclohydrolase / phosphoribosyl-ATP pyrophosphohydrolase: hisIE.
4. 5-(5-Phospho-D-ribosylaminoformimino)-1-(5-phosphoribosyl)-imidazole-4-carboxamide <=> N-(5'-Phospho-D-1'-ribulosylformimino)-5-amino-1-(5''-phospho-D-ribosyl)-4-imidazolecarboxamide. Reaction R04640.
5. N-(5'-Phospho-D-1'-ribulosylformimino)-5-amino-1-(5''-phospho-D-ribosyl)-4-imidazolecarboxamide <=> D-erythro-1-(Imidazol-4-yl)glycerol 3-phosphate. N-(5'-Phospho-D-1'-ribulosylformimino)-5-amino-1-(5''-phospho-D-ribosyl)-4-imidazolecarboxamide + L-Glutamine <=> D-erythro-1-(Imidazol-4-yl)glycerol 3-phosphate + 1-(5'-Phosphoribosyl)-5-amino-4-imidazolecarboxamide + L-Glutamate (R04558, EC 4.3.2.10). Catalysed by imidazole glycerol-phosphate synthase subunit HisF: hisF (V8V91_08185); imidazole glycerol-phosphate synthase subunit HisH: hisH (V8V91_08195).
6. D-erythro-1-(Imidazol-4-yl)glycerol 3-phosphate <=> 3-(Imidazol-4-yl)-2-oxopropyl phosphate. D-erythro-1-(Imidazol-4-yl)glycerol 3-phosphate <=> 3-(Imidazol-4-yl)-2-oxopropyl phosphate + H2O (R03457, EC 4.2.1.19). Catalysed by imidazoleglycerol-phosphate dehydratase / histidinol-phosphatase: hisB (V8V91_27580).
7. 3-(Imidazol-4-yl)-2-oxopropyl phosphate <=> L-Histidinol phosphate. L-Histidinol phosphate + 2-Oxoglutarate <=> 3-(Imidazol-4-yl)-2-oxopropyl phosphate + L-Glutamate (R03243, EC 2.6.1.9). Catalysed by histidinol-phosphate aminotransferase: hisC (V8V91_27585).
8. L-Histidinol phosphate <=> L-Histidinol. L-Histidinol phosphate + H2O <=> L-Histidinol + Orthophosphate (R03013, EC 3.1.3.15). Catalysed by imidazoleglycerol-phosphate dehydratase / histidinol-phosphatase: hisB.
9. L-Histidinol <=> L-Histidinal. L-Histidinol + NAD+ <=> L-Histidinal + NADH + H+ (R03012, EC 1.1.1.23). Catalysed by histidinol dehydrogenase: hisD (V8V91_27590).
10. L-Histidinal <=> L-Histidine. L-Histidinal + H2O + NAD+ <=> L-Histidine + NADH + H+ (R01163, EC 1.1.1.23). Catalysed by histidinol dehydrogenase: hisD.

[Reductive pentose phosphate cycle (Calvin cycle) (module M00165, partly present)]
1. CO2 + D-Ribulose 1,5-bisphosphate <=> 3-Phospho-D-glycerate. Reaction R00024.
2. 3-Phospho-D-glycerate <=> 3-Phospho-D-glyceroyl phosphate. Reaction R01512.
3. 3-Phospho-D-glyceroyl phosphate <=> D-Glyceraldehyde 3-phosphate. D-Glyceraldehyde 3-phosphate + Orthophosphate + NAD+ <=> 3-Phospho-D-glyceroyl phosphate + NADH + H+ (R01061, EC 1.2.1.12). Catalysed by glyceraldehyde 3-phosphate dehydrogenase (phosphorylating): gap (V8V91_02090), gap (V8V91_20450).
4. D-Glyceraldehyde 3-phosphate <=> Glycerone phosphate (R01015, EC 5.3.1.1). Catalysed by triosephosphate isomerase (TIM): tpiA (V8V91_13435).
5. D-Glyceraldehyde 3-phosphate + Glycerone phosphate <=> D-Fructose 1,6-bisphosphate. D-Fructose 1,6-bisphosphate <=> Glycerone phosphate + D-Glyceraldehyde 3-phosphate (R01068, EC 4.1.2.13). Catalysed by fructose-bisphosphate aldolase, class II: fbaA (V8V91_26390).
6. D-Fructose 1,6-bisphosphate <=> D-Fructose 6-phosphate. D-Fructose 1,6-bisphosphate + H2O <=> D-Fructose 6-phosphate + Orthophosphate (R00762, EC 3.1.3.11). Catalysed by fructose-1,6-bisphosphatase I: fbp (V8V91_11900).
7. D-Fructose 6-phosphate + D-Glyceraldehyde 3-phosphate <=> D-Erythrose 4-phosphate + D-Xylulose 5-phosphate. Reaction R01067.
8. D-Erythrose 4-phosphate + Glycerone phosphate <=> Sedoheptulose 1,7-bisphosphate. Sedoheptulose 1,7-bisphosphate <=> Glycerone phosphate + D-Erythrose 4-phosphate (R01829, EC 4.1.2.13). Catalysed by fructose-bisphosphate aldolase, class II: fbaA.
9. From the product of step 7: D-Erythrose 4-phosphate + D-Fructose 6-phosphate <=> Sedoheptulose 7-phosphate + D-Glyceraldehyde 3-phosphate. Reaction R08575 (fsa), as in step 2 of module M00007.
10. From the product of step 8: Sedoheptulose 1,7-bisphosphate <=> Sedoheptulose 7-phosphate. Reaction R01845.
11. Sedoheptulose 7-phosphate + D-Glyceraldehyde 3-phosphate <=> D-Ribose 5-phosphate + D-Xylulose 5-phosphate. Reaction R01641.
12. D-Ribose 5-phosphate <=> D-Ribulose 5-phosphate. Reaction R01056 (rpiB), as in step 5 of module M00007.
13. From the product of step 11: D-Xylulose 5-phosphate <=> D-Ribulose 5-phosphate. Reaction R01529 (rpe), as in step 4 of module M00007.
14. D-Ribulose 5-phosphate <=> D-Ribulose 1,5-bisphosphate. Reaction R01523.

[Citrate cycle (TCA cycle, Krebs cycle) (module M00009, partly present)]
1. Acetyl-CoA + Oxaloacetate <=> Citrate. Reaction R00351.
2. Citrate <=> Isocitrate. Citrate <=> cis-Aconitate + H2O (R01325, EC 4.2.1.3). Catalysed by aconitate hydratase A / 2-methylisocitrate dehydratase: V8V91_25185. Then: Isocitrate <=> cis-Aconitate + H2O (R01900, EC 4.2.1.3). Catalysed by aconitate hydratase A / 2-methylisocitrate dehydratase: V8V91_25185. Alternatively: Citrate <=> Isocitrate (R01324, EC 4.2.1.3). Catalysed by aconitate hydratase A / 2-methylisocitrate dehydratase: V8V91_25185.
3. Isocitrate <=> 2-Oxoglutarate. Reaction R01899 then R00268 or R00267 or R00709.
4. 2-Oxoglutarate + Enzyme N6-(lipoyl)lysine => [Dihydrolipoyllysine-residue succinyltransferase] S-succinyldihydrolipoyllysine. Reaction R00621 then R03316 or R01700.
5. [Dihydrolipoyllysine-residue succinyltransferase] S-succinyldihydrolipoyllysine => Succinyl-CoA + Enzyme N6-(dihydrolipoyl)lysine. Reaction R02570.
6. Enzyme N6-(dihydrolipoyl)lysine <=> Enzyme N6-(lipoyl)lysine. Enzyme N6-(dihydrolipoyl)lysine + NAD+ <=> Enzyme N6-(lipoyl)lysine + NADH + H+ (R07618, EC 1.8.1.4). Catalysed by dihydrolipoyl dehydrogenase: lpdA.
7. Succinyl-CoA <=> Succinate. ATP + Succinate + CoA <=> ADP + Orthophosphate + Succinyl-CoA (R00405, EC 6.2.1.5). Catalysed by succinyl-CoA synthetase alpha subunit: sucD (V8V91_21210); succinyl-CoA synthetase beta subunit: sucC (V8V91_03745).
8. Succinate <=> Fumarate. Reaction R02164.
9. Fumarate <=> (S)-Malate. (S)-Malate <=> Fumarate + H2O (R01082, EC 4.2.1.2). Catalysed by fumarate hydratase, class II: fumC (V8V91_13710).
10. (S)-Malate <=> Oxaloacetate. (S)-Malate + NAD+ <=> Oxaloacetate + NADH + H+ (R00342, EC 1.1.1.37). Catalysed by malate dehydrogenase: mdh (V8V91_19975).

[Pentose phosphate pathway (Pentose phosphate cycle) (module M00004, partly present)]
1. beta-D-Glucose 6-phosphate <=> D-Glucono-1,5-lactone 6-phosphate. beta-D-Glucose 6-phosphate + NADP+ <=> D-Glucono-1,5-lactone 6-phosphate + NADPH + H+ (R02736, EC 1.1.1.363, 1.1.1.49). Catalysed by glucose-6-phosphate 1-dehydrogenase: zwf (V8V91_13330). Alternatively: beta-D-Glucose 6-phosphate + NAD+ <=> D-Glucono-1,5-lactone 6-phosphate + NADH + H+ (R10907, EC 1.1.1.363). Catalysed by glucose-6-phosphate 1-dehydrogenase: zwf.
2. D-Glucono-1,5-lactone 6-phosphate <=> 6-Phospho-D-gluconate. D-Glucono-1,5-lactone 6-phosphate + H2O <=> 6-Phospho-D-gluconate (R02035, EC 3.1.1.31). Catalysed by 6-phosphogluconolactonase: pgl (V8V91_13325).
3. 6-Phospho-D-gluconate <=> D-Ribulose 5-phosphate. Reaction R01528 or R10221.
4. D-Ribulose 5-phosphate <=> D-Xylulose 5-phosphate. Reaction R01529 (rpe), as in step 4 of module M00007.
5. From the product of step 3: D-Ribulose 5-phosphate <=> D-Ribose 5-phosphate. Reaction R01056 (rpiB), as in step 5 of module M00007.
6. D-Ribose 5-phosphate + D-Xylulose 5-phosphate <=> Sedoheptulose 7-phosphate + D-Glyceraldehyde 3-phosphate. Reaction R01641.
7. Sedoheptulose 7-phosphate + D-Glyceraldehyde 3-phosphate <=> D-Erythrose 4-phosphate + D-Fructose 6-phosphate. Reaction R08575 (fsa), as in step 2 of module M00007.
8. D-Erythrose 4-phosphate + D-Xylulose 5-phosphate <=> D-Fructose 6-phosphate + D-Glyceraldehyde 3-phosphate. Reaction R01067.
9. D-Fructose 6-phosphate <=> alpha-D-Glucose 6-phosphate. Reaction R13199.
10. alpha-D-Glucose 6-phosphate <=> beta-D-Glucose 6-phosphate. Reaction R02739.

[Glycolysis (Embden-Meyerhof pathway), glucose => pyruvate (module M00001, partly present)]
1. alpha-D-Glucose <=> alpha-D-Glucose 6-phosphate. Reaction R01786 or R02189 or R09085.
2. alpha-D-Glucose 6-phosphate <=> D-Fructose 6-phosphate. Reaction R13199.
3. D-Fructose 6-phosphate <=> D-Fructose 1,6-bisphosphate. ATP + D-Fructose 6-phosphate <=> ADP + D-Fructose 1,6-bisphosphate (R00756, EC 2.7.1.11). Catalysed by 6-phosphofructokinase 1: pfkA (V8V91_25360).
4. D-Fructose 1,6-bisphosphate <=> Glycerone phosphate + D-Glyceraldehyde 3-phosphate. Reaction R01068 (fbaA), as in step 5 of module M00165.
5. Glycerone phosphate <=> D-Glyceraldehyde 3-phosphate. Reaction R01015 (tpiA), as in step 4 of module M00165.
6. D-Glyceraldehyde 3-phosphate <=> 3-Phospho-D-glyceroyl phosphate. Reaction R01061 (gap), as in step 3 of module M00165.
7. 3-Phospho-D-glyceroyl phosphate <=> 3-Phospho-D-glycerate. Reaction R01512.
8. 3-Phospho-D-glycerate <=> 2-Phospho-D-glycerate. Reaction R01518.
9. 2-Phospho-D-glycerate <=> Phosphoenolpyruvate. 2-Phospho-D-glycerate <=> Phosphoenolpyruvate + H2O (R00658, EC 4.2.1.11). Catalysed by enolase 1/2/3: eno (V8V91_19900).
10. Phosphoenolpyruvate <=> Pyruvate. ATP + Pyruvate <=> ADP + Phosphoenolpyruvate (R00200, EC 2.7.1.40). Catalysed by pyruvate kinase: pyk (V8V91_25300).

[Deoxyribonucleotide biosynthesis, ADP/GDP/CDP/UDP => dATP/dGTP/dCTP/dUTP (module M00053, partly present)]
1. ADP <=> dADP. Reaction R02017.
2. dADP <=> dATP. ATP + dADP <=> ADP + dATP (R01137, EC 2.7.4.6). Catalysed by nucleoside-diphosphate kinase: V8V91_15680.
3. New starting compound: GDP <=> dGDP. Reaction R02019.
4. dGDP <=> dGTP. ATP + dGDP <=> ADP + dGTP (R01857, EC 2.7.4.6). Catalysed by nucleoside-diphosphate kinase: V8V91_15680.
5. New starting compound: CDP <=> dCDP. Reaction R02024.
6. dCDP <=> dCTP. ATP + dCDP <=> ADP + dCTP (R02326, EC 2.7.4.6). Catalysed by nucleoside-diphosphate kinase: V8V91_15680.
7. New starting compound: UDP <=> dUDP. Reaction R02018.
8. dUDP <=> dUTP. ATP + dUDP <=> ADP + dUTP (R02331, EC 2.7.4.6). Catalysed by nucleoside-diphosphate kinase: V8V91_15680.

[Threonine biosynthesis, aspartate => homoserine => threonine (module M00018, partly present)]
1. L-Aspartate <=> 4-Phospho-L-aspartate. ATP + L-Aspartate <=> ADP + 4-Phospho-L-aspartate (R00480, EC 2.7.2.4). Catalysed by bifunctional aspartokinase / homoserine dehydrogenase 1: thrA (V8V91_11950).
2. 4-Phospho-L-aspartate <=> L-Aspartate 4-semialdehyde. Reaction R02291.
